One subsystem of EMBL GEMs Corynebacterium tuscaniense DNF00037, a genome-scale metabolic model of Corynebacterium tuscaniense DNF00037: 43 reactions and 25 genes.
The model file names no subsystems; reactions are grouped by the subsystem or pathway that their identifiers have in BiGG, VMH, KEGG or MetaCyc, so a group may be only a fragment of its pathway.

reaction | equation | compartment | EC | gene rule | PMID
Arabinose-5-phosphate isomerase | D-Ribulose 5-phosphate <-> D-Arabinose 5-phosphate | cytosol | 5.3.1.13 | - | -
Aldehyde dehydrogenase (propanal, NADP) | H2O + NADP+ + Propanal -> 2 H+ + NADPH + Propionate (n-C3:0) | cytosol | - | WP_034666204.1 | -
Acetate-CoA ligase (ADP-forming) | ATP + CoA + Propionate (n-C3:0) -> ADP + Phosphate + Propanoyl-CoA | cytosol | 6.2.1.13 | - | -
Propanoyl-CoA: succinate CoA-transferase | Propanoyl-CoA + Succinate -> Propionate (n-C3:0) + Succinyl-CoA | cytosol | 2.8.3.1 | WP_034662304.1 | -
Propionate kinase | ADP + Propanoyl phosphate <-> ATP + Propionate (n-C3:0) | cytosol | 2.7.2.15 | WP_034662385.1 | -
3-oxoacid CoA-transferase (Succinyl-CoA: 3-methylbutanoate) | Succinyl-CoA + 3-Methylbutanoic acid <-> Succinate + Isovaleryl-CoA | cytosol | - | - | -
4-methyl-2-oxopentaoate dehydrogenase (ferredoxin) | 4-Methyl-2-oxopentanoate + CoA + Ferredoxin (oxidized form 4:2) <-> CO2 + H+ + Isovaleryl-CoA + Ferredoxin (reduced form 4:2) | cytosol | - | - | -
Phosphate acetyltransferase | Phosphate + Propanoyl-CoA -> CoA + Propanoyl phosphate | cytosol | 2.3.1.8 | WP_034662079.1 | -
Cytidine hydrolase | Cytidine + H2O -> Cytosine + D-Ribose | cytosol | 3.2.2.8 | WP_034661492.1 | -
Ribokinase | ATP + D-Ribose -> ADP + H+ + Alpha-D-Ribose 5-phosphate | cytosol | 2.7.1.15 | WP_034664318.1 | -
Deoxyribokinase | ATP + Deoxyribose -> 2-Deoxy-D-ribose 5-phosphate + ADP + H+ | cytosol | 2.7.1.15 | WP_034664318.1 | -
Deoxyribose-phosphate aldolase | 2-Deoxy-D-ribose 5-phosphate -> Acetaldehyde + Glyceraldehyde 3-phosphate | cytosol | 4.1.2.4 | - | -
Aldehyde dehydrogenase (acetaldehyde, NAD) | Acetaldehyde + H2O + NAD+ -> Acetate + 2 H+ + NADH | cytosol | 1.2.1.5 | WP_034666204.1 | -
Aldehyde dehydrogenase (acetaldehyde, NADP) | Acetaldehyde + H2O + NADP+ -> Acetate + 2 H+ + NADPH | cytosol | 1.2.1.5 | WP_034666204.1 | -
Formyl-CoA Transferase | Formyl-CoA + Oxalate <-> Formate + Oxalyl-CoA | cytosol | 2.8.3.16 | WP_034663788.1 | -
Fructose-1-phosphate kinase | ATP + D-Fructose 1-phosphate -> ADP + D-Fructose 1,6-bisphosphate + H+ | cytosol | 2.7.1.56 | WP_034661440.1 | -
Galactokinase | ATP + D-Galactose <-> ADP + Alpha-D-Galactose 1-phosphate + H+ | cytosol | 2.7.1.6 | WP_052093076.1 | -
Glycerol kinase | ATP + Glycerol -> ADP + Glycerol 3-phosphate + H+ | cytosol | 2.7.1.30 | WP_084576682.1 | -
3-hydroxyadipyl-CoA dehydrogenase (NAD+) | (3S)-3-Hydroxyadipyl-CoA + NAD+ <-> H+ + NADH + 3-Oxoadipyl-CoA | cytosol | 1.1.1.35 | - | -
Hydroxypyruvate reductase (NADH) | H+ + Hydroxypyruvate + NADH -> (R)-Glycerate + NAD+ | cytosol | 1.1.1.81 | WP_034664338.1 | -
Tartronate semialdehyde reductase | 2-Hydroxy-3-oxopropanoate + H+ + NADH <-> (R)-Glycerate + NAD+ | cytosol | 1.1.1.60 | WP_034665128.1 | -
Hydroxypyruvate reductase (NADPH) | H+ + Hydroxypyruvate + NADPH -> (R)-Glycerate + NADP+ | cytosol | 1.1.1.81 | WP_034664338.1 | -
Lactaldehyde dehydrogenase | H2O + L-Lactaldehyde + NAD+ -> 2 H+ + L-Lactate + NADH | cytosol | 1.2.1.22 | WP_034666204.1 | -
Lacaldehyde reductase (S-propane-1,2-diol forming) | H+ + L-Lactaldehyde + NADH <-> (S)-Propane-1,2-diol + NAD+ | cytosol | 1.1.1.77 | - | -
Phosphomannomutase | D-Mannose 1-phosphate <-> D-Mannose 6-phosphate | cytosol | 5.4.2.8 | WP_034664292.1 or WP_052092900.1 | -
Mannose-6-phosphate isomerase | D-Mannose 6-phosphate <-> D-Fructose 6-phosphate | cytosol | 5.3.1.8 | WP_034663928.1 | -
Mannose 6-phosphate phosphatase | H2O + D-Mannose 6-phosphate -> D-Mannose + Phosphate | cytosol | - | WP_034662900.1 | -
Hexokinase (D-mannose:ATP) | ATP + D-Mannose -> ADP + H+ + D-Mannose 6-phosphate | cytosol | 2.7.1.7 | - | -
UDPglucose 4-epimerase | UDPglucose <-> UDPgalactose | cytosol | 5.1.3.2 | WP_034661423.1 | -
Uridine hydrolase | H2O + Uridine -> D-Ribose + Uracil | cytosol | 3.2.2.3 | WP_034661492.1 | -
Amylomaltase (maltotriose) | Maltose + Maltotriose -> D-Glucose + Maltotetraose | cytosol | 2.4.1.25 | WP_034665637.1 | -
Amylomaltase (maltotetraose) | Maltose + Maltotetraose -> D-Glucose + Maltopentaose | cytosol | 2.4.1.25 | WP_034665637.1 | -
Amylomaltase (maltopentaose) | Maltose + Maltopentaose -> D-Glucose + Maltohexaose | cytosol | 2.4.1.25 | WP_034665637.1 | -
Amylomaltase (maltohexaose) | Maltose + Maltohexaose -> D-Glucose + Maltoheptaose | cytosol | 2.4.1.25 | WP_034665637.1 | -
Maltodextrin phosphorylase (maltoheptaose) | Maltoheptaose + Phosphate <-> D-Glucose 1-phosphate + Maltohexaose | cytosol | 2.4.1.1 | WP_034661745.1 | -
Maltodextrin phosphorylase (maltopentaose) | Maltopentaose + Phosphate <-> D-Glucose 1-phosphate + Maltotetraose | cytosol | 2.4.1.1 | WP_034661745.1 | -
Maltodextrin phosphorylase (maltohexaose) | Maltohexaose + Phosphate <-> D-Glucose 1-phosphate + Maltopentaose | cytosol | 2.4.1.1 | WP_034661745.1 | -
Phosphoglucomutase | D-Glucose 1-phosphate <-> D-Glucose 6-phosphate | cytosol | 5.4.2.5 | WP_034663323.1 or WP_034665238.1 | -
Alpha,alpha-trehalose-phosphate synthase (UDP-forming) | D-Glucose 6-phosphate + UDPglucose -> H+ + Alpha,alpha'-Trehalose 6-phosphate + UDP | cytosol | 2.4.1.15 | WP_034662239.1 | -
Trehalose-phosphatase | H2O + Alpha,alpha'-Trehalose 6-phosphate -> Phosphate + Trehalose | cytosol | 3.1.3.12 | WP_034662385.1 | -
Maltose trehalose isomerase | Trehalose <-> Maltose | cytosol | 5.4.99.16 | WP_034665619.1 or WP_034665621.1 | -
Maltodextrin glucosidase (maltotetraose) | H2O + Maltotetraose -> D-Glucose + Maltotriose | cytosol | - | WP_034663796.1 | -
Maltodextrin glucosidase (maltotriose) | H2O + Maltotriose -> D-Glucose + Maltose | cytosol | 3.2.1.20 | WP_034663796.1 | -

Genes: WP_034666204.1, WP_034665637.1, WP_034661492.1, WP_034664318.1, WP_034663788.1, WP_034661440.1, WP_052093076.1, WP_084576682.1, WP_034664338.1, WP_034663928.1, WP_034663796.1, WP_034661745.1, WP_034662900.1, WP_034665619.1, WP_034665621.1, WP_034663323.1, WP_034665238.1, WP_034664292.1, WP_052092900.1, WP_034662385.1, WP_034662304.1, WP_034662079.1, WP_034662239.1, WP_034665128.1, WP_034661423.1

Subsystem: Alternate Carbon Metabolism